Organism: Caenorhabditis elegans
Category: Metabolic

Summary:
A triglyceride (TG, triacylglycerol, TAG, or triacylglyceride) is an ester derived from glycerol and three fatty acids. Triglycerides are the main constituents of body fat in humans and other animals, as well as vegetable fat (Wikipedia). De novo biosynthesis of triglycerides is also known as the phosphatidic acid pathway. All membrane-localized enzymes are coloured dark green in the image. First, dihydroxyacetone phosphate (or glycerone phosphate) from glycolysis is used by the cytoplasmic enzyme glycerol-3-phosphate dehydrogenase [NAD(+)] to synthesize sn-glycerol 3-phosphate. Second, the mitochondrial outer membrane enzyme glycerol-3-phosphate acyltransferase esterifies an acyl-group to the sn-1 position of sn-glycerol 3-phosphate to form 1-acyl-sn-glycerol 3-phosphate (lysophosphatidic acid or LPA). The next three steps are localized to the endoplasmic reticulum membrane. The enzyme 1-acyl-sn-glycerol-3-phosphate acyltransferase converts LPA into phosphatidic acid (1,2-diacyl-sn-glycerol 3-phosphate) by esterifying an acyl-group to the sn-2 position of the glycerol backbone. Next, phosphatidate phosphatase catalyzes the conversion of phosphatidic acid into diacylglycerol. Last, the enzyme diacylglycerol O-acyltransferase synthesizes triacylglycerol from diacylglycerol and a fatty acyl-CoA.

Proteins:
Probable glycerol-3-phosphate dehydrogenase 2 (gpdh-2, P34517); O-acyltransferase (mboa-2, Q9NCE1); LiPIN (Mammalian lipodystrophy associated) homolog (lpin-1, Q9XXT5); Putative 1-acyl-sn-glycerol-3-phosphate acyltransferase acl-1 (acl-1, Q93841); Probable glycerol-3-phosphate acyltransferase, mitochondrial (acl-6, Q22949)

Metabolites:
Coenzyme A; DG(16:1(9Z)/18:1(11Z)/0:0); Dihydroxyacetone phosphate; Glycerol 3-phosphate; Hydrogen Ion; LPA(16:1(9Z)/0:0); NAD; NADH; PA(16:1(9Z)/18:1(11Z)); Palmitoleyl-CoA; Phosphate; TG(16:1(9Z)/18:1(11Z)/18:3(9Z,12Z,15Z)); Water; alpha-Linolenoyl-CoA; cis-Vaccenoyl-CoA

Reactions and transport:
1. NADH + Dihydroxyacetone phosphate + Hydrogen Ion => NAD + Glycerol 3-phosphate; catalyst: Glycerol-3-phosphate dehydrogenase [NAD(+)], cytoplasmic (gpdh-2)
2. Palmitoleyl-CoA + Glycerol 3-phosphate => Coenzyme A + LPA(16:1(9Z)/0:0); catalyst: Probable glycerol-3-phosphate acyltransferase, mitochondrial (acl-6)
3. Transport: LPA(16:1(9Z)/0:0) [Mitochondrial Outer Membrane] => LPA(16:1(9Z)/0:0) [Endoplasmic Reticulum Membrane]
4. LPA(16:1(9Z)/0:0) + cis-Vaccenoyl-CoA => Coenzyme A + PA(16:1(9Z)/18:1(11Z)); catalyst: Putative 1-acyl-sn-glycerol-3-phosphate acyltransferase acl-1 (acl-1)
5. PA(16:1(9Z)/18:1(11Z)) + Water => DG(16:1(9Z)/18:1(11Z)/0:0) + Phosphate; catalyst: LiPIN (Mammalian lipodystrophy associated) homolog (lpin-1)
6. alpha-Linolenoyl-CoA + DG(16:1(9Z)/18:1(11Z)/0:0) => Coenzyme A + TG(16:1(9Z)/18:1(11Z)/18:3(9Z,12Z,15Z)); catalyst: O-acyltransferase (mboa-2)

Linked pathways:
Glycolysis via Dihydroxyacetone phosphate

Pathway: De Novo Triacylglycerol Biosynthesis TG(16:1(9Z)/18:1(11Z)/18:3(9Z,12Z,15Z)) (SMP0085897, PW086916)